Vitamins and Cofactor Biosynthesis in Succiniclasticum ruminis DSM 9236
Subsystem of EMBL GEMs Succiniclasticum ruminis DSM 9236, a genome-scale metabolic model of Succiniclasticum ruminis DSM 9236. It holds 5 reactions and 3 genes.
The model file names no subsystems; reactions are grouped by the subsystem or pathway that their identifiers have in BiGG, VMH, KEGG or MetaCyc, so a group may be only a fragment of its pathway.

reaction | equation | compartment | EC | gene rule | PMID
HMPK2: Hydroxymethylpyrimidine kinase (CTP) | 4-Amino-5-hydroxymethyl-2-methylpyrimidine + CTP => 4-Amino-2-methyl-5-phosphomethylpyrimidine + CDP + H+ | cytosol | - | WP_093913643.1 | -
HMPK3: Hydroxymethylpyrimidine kinase (UTP) | 4-Amino-5-hydroxymethyl-2-methylpyrimidine + UTP => 4-Amino-2-methyl-5-phosphomethylpyrimidine + H+ + UDP | cytosol | - | WP_093913643.1 | -
HMPK4: Hydroxymethylpyrimidine kinase (GTP) | 4-Amino-5-hydroxymethyl-2-methylpyrimidine + GTP => 4-Amino-2-methyl-5-phosphomethylpyrimidine + GDP + H+ | cytosol | - | WP_093913643.1 | -
MECDPDH4: 2C-methyl-D-erythritol 2,4 cyclodiphosphate dehydratase | 2-C-methyl-D-erythritol 2,4-cyclodiphosphate + H+ + Ferredoxin (reduced form 4:2) => 1-hydroxy-2-methyl-2-(E)-butenyl 4-diphosphate + H2O + Ferredoxin (oxidized form 4:2) | cytosol | - | WP_093912662.1 | -
PPNCL: Phosphopantothenate-cysteine ligase | D-4'-Phosphopantothenate + CTP + L-Cysteine => N-((R)-4-Phosphopantothenoyl)-L-cysteine + CDP + H+ + Phosphate | cytosol | 6.3.2.5 | WP_093913857.1 | -